Reactions with no subsystem in Oxalobacter formigenes HC 1
Subsystem of EMBL GEMs Oxalobacter formigenes HC 1, a genome-scale metabolic model of Oxalobacter formigenes HC 1. It holds 12 reactions and 7 genes.

- O-Acetyl-L-serine + Thiosulfate → Acetate + S-Sulfo-L-cysteine in the cytosol. CYSS2 (EC 2.5.1.47), encoded by BRW83_RS02605 [WP_005881809_1].
- 2 Reduced glutathione + S-Sulfo-L-cysteine ⇌ L-Cysteine + Oxidized glutathione + H+ + Sulfite in the cytosol. SCYSSL, no gene assigned.
- 0.000215957 10-Formyltetrahydrofolate + 0.497466 L-Alanine + 0.000215957 S-Adenosyl-L-methionine + 0.286451 L-Arginine + 0.233442 L-Asparagine + 0.233442 L-Aspartate + 52.4155 ATP + 0.00504062 Calcium + 0.00504062 Chloride + 0.000557809 Coenzyme A + 9.68419e-05 Co2+ + 0.129292 CTP + 0.000686609 Cu2+ + 0.0886878 L-Cysteine + 0.0253397 DATP + 0.0261638 DCTP + 0.0261638 DGTP + 0.0253397 DTTP + 0.000215957 Flavin adenine dinucleotide oxidized + 0.00650293 Fe2+ + 0.00756142 Fe3+ + 0.254849 L-Glutamine + 0.254849 L-Glutamate + 0.59329 Glycine + 0.208303 GTP + 47.0666 H2O + 0.0917461 L-Histidine + 0.281354 L-Isoleucine + 0.189029 Potassium + 0.436303 L-Leucine + 0.332324 L-Lysine + 0.148832 L-Methionine + 0.00840103 Magnesium + 0.000215957 5,10-Methylenetetrahydrofolate + 0.000669178 Mn2+ + 9.68419e-05 Menaquinol 8 + 0.00177318 Nicotinamide adenine dinucleotide + 0.000432883 Nicotinamide adenine dinucleotide phosphate + 0.179414 L-Phenylalanine + 0.214074 L-Proline + 0.000215957 Pyridoxal 5'-phosphate + 0.000215957 Riboflavin + 0.208977 L-Serine + 0.004201 Sulfate + 0.000215957 5,6,7,8-Tetrahydrofolate + 0.000215957 Thiamine diphosphate + 0.245675 L-Threonine + 0.0550478 L-Tryptophan + 0.133541 L-Tyrosine + 0.0968419 Undecaprenyl-diphospho-N-acetylmuramoyl-(N-acetylglucosamine)-L-ala-D-glu-meso-2,6-diaminopimeloyl-D-ala-D-ala + 0.139553 UTP + 0.409798 L-Valine + 0.000330231 Zinc → 52.2462 ADP + 52.2462 H+ + 52.242 Phosphate + 0.749462 Diphosphate in the cytosol. Biomass reaction, no gene assigned.
- L-Homocysteine + L-Serine → H2O + L Cystathionine in the cytosol. Cystathionine b synthase, no gene assigned.
- H2O + L Cystathionine → 2-Oxobutanoate + L-Cysteine + Ammonium in the cytosol. Cystathionine g lyase, encoded by WP_081442184.1.
- Glutaredoxin (oxidized) + 2 Reduced glutathione → Glutaredoxin (reduced) + Oxidized glutathione in the cytosol. Glutaredoxin reductase (EC 1.8.4.2), encoded by grxC [WP_005882002_1].
- Acetoacetyl-CoA + H+ + Nicotinamide adenine dinucleotide - reduced ⇌ Nicotinamide adenine dinucleotide + S 3 Hydroxybutyryl CoA in the cytosol. 3 hydroxyacyl CoA dehydrogenase  acetoacetyl CoA, no gene assigned.
- S 3 Hydroxybutyryl CoA ⇌ Crotonoyl-CoA + H2O in the cytosol. 3 hydroxyacyl CoA dehydratase  3 hydroxybutanoyl CoA, encoded by BRW83_RS10740 [WP_005879441_1].
- 4-Hydroxy-2-oxopentanoate → Acetaldehyde + Pyruvate in the cytosol. HOPNTAL3 (EC 4.1.3.39), no gene assigned.
- Acetaldehyde + H+ + Nicotinamide adenine dinucleotide phosphate - reduced → Ethanol + Nicotinamide adenine dinucleotide phosphate in the cytosol. Alcohol dehydrogenase (ethanol, NADP) (EC 1.1.1.71), encoded by BRW83_RS06650 [WP_036602875_1].
- 3-Phospho-D-glycerate ⇌ D-Glycerate 2-phosphate in the cytosol. Phosphoglycerate mutase (EC 5.4.2.12), encoded by BRW83_RS03285 [WP_005881571_1].
- L-Glutamate + N-Succinyl-2-L-amino-6-oxoheptanedioate → 2-Oxoglutarate + N-Succinyl-LL-2,6-diaminoheptanedioate in the cytosol. Succinyldiaminopimelate transaminase (EC 2.6.1.17), encoded by BRW83_RS01890 [WP_036603234_1].

Genes: BRW83_RS06650, BRW83_RS02605, WP_081442184.1, BRW83_RS10740, grxC, BRW83_RS03285, BRW83_RS01890